One subsystem of bin2_IDBA_re-assembly_contigs.fa_assembly.RAST.mdl (vicru93/Community-scale-metabolic-modelling-in-AD), a genome-scale metabolic model of an organism or community that the file does not name: 12 reactions and 21 genes.
The model file names no subsystems; reactions are grouped by the subsystem or pathway that their identifiers have in BiGG, VMH, KEGG or MetaCyc, so a group may be only a fragment of its pathway.

1. UDP-N-acetylmuramate:NADP+ oxidoreductase, EC 1.1.1.158, 1.3.1.98
   NADP + UDP-MurNAc ⇌ NADPH + H+ + UDP-N-acetylglucosamine enolpyruvate  (cytosol)
   Genes: (bin2_IDBA_re-assembly_contigs.fa_assembly.RAST.CDS.1589 and bin2_IDBA_re-assembly_contigs.fa_assembly.RAST.CDS.1589_mRNA) or bin2_IDBA_re-assembly_contigs.fa_assembly.RAST.CDS.1589
   Rhea 12250, 12251; KEGG R03192; MetaNetX MNXR141983, MNXR105041

2. chitobiose N-acetylglucosaminohydrolase, EC 3.2.1.52
   H2O + Chitobiose → 2 N-Acetyl-D-glucosamine  (cytosol)
   Genes: bin2_IDBA_re-assembly_contigs.fa_assembly.RAST.CDS.649_mRNA and bin2_IDBA_re-assembly_contigs.fa_assembly.RAST.CDS.649
   Rhea 30674; KEGG R00022; MetaNetX MNXR95628

3. Acetyl-CoA:D-glucosamine-1-phosphate N-acetyltransferase, EC 2.3.1.157
   Acetyl-CoA + D-Glucosamine1-phosphate → CoA + H+ + N-Acetyl-D-glucosamine1-phosphate  (cytosol)
   Genes: bin2_IDBA_re-assembly_contigs.fa_assembly.RAST.CDS.315 and bin2_IDBA_re-assembly_contigs.fa_assembly.RAST.CDS.2059
   Rhea 13728; KEGG R05332; MetaNetX MNXR138455, MNXR109490

4. UTP:N-acetyl-alpha-D-glucosamine-1-phosphate uridylyltransferase, EC 2.7.7.23
   UTP + N-Acetyl-D-glucosamine1-phosphate → PPi + UDP-N-acetylglucosamine  (cytosol)
   Genes: bin2_IDBA_re-assembly_contigs.fa_assembly.RAST.CDS.315 and bin2_IDBA_re-assembly_contigs.fa_assembly.RAST.CDS.2059
   Rhea 13512, 13510; KEGG R00416; MetaNetX MNXR106519, MNXR138899

5. UDP-N-acetyl-D-glucosamine 2-epimerase, EC 5.1.3.14, 3.2.1.183
   H2O + UDP-N-acetylglucosamine → UDP + N-Acetyl-D-mannosamine  (cytosol)
   Genes: bin2_IDBA_re-assembly_contigs.fa_assembly.RAST.CDS.682 and bin2_IDBA_re-assembly_contigs.fa_assembly.RAST.CDS.682_mRNA
   Rhea 30686; KEGG R00414; MetaNetX MNXR105025

6. phosphoenolpyruvate:N-acetyl-D-mannosamine C-(1-carboxyvinyl)transferase (phosphate-hydrolysing, 2-carboxy-2-oxoethyl-forming), EC 4.1.3.19, 2.5.1.56
   H2O + Phosphoenolpyruvate + N-Acetyl-D-mannosamine → Phosphate + Neu5Ac  (cytosol)
   Genes: bin2_IDBA_re-assembly_contigs.fa_assembly.RAST.CDS.2759
   Rhea 19276; KEGG R01804; MetaNetX MNXR95297

7. CTP:N-acetylneuraminate cytidylyltransferase, EC 2.7.7.43
   CTP + Neu5Ac → PPi + H+ + CMP-N-acetylneuraminate  (cytosol)
   Genes: bin2_IDBA_re-assembly_contigs.fa_assembly.RAST.CDS.2758 and bin2_IDBA_re-assembly_contigs.fa_assembly.RAST.CDS.2979 and bin2_IDBA_re-assembly_contigs.fa_assembly.RAST.CDS.2758_mRNA and bin2_IDBA_re-assembly_contigs.fa_assembly.RAST.CDS.2979_mRNA
   KEGG R01117; MetaNetX MNXR95295

8. UDP-N-acetyl-D-glucosamine 2-epimerase, EC 5.1.3.14
   UDP-N-acetylglucosamine ⇌ UDP-N-acetyl-D-mannosamine  (cytosol)
   Genes: bin2_IDBA_re-assembly_contigs.fa_assembly.RAST.CDS.682 and bin2_IDBA_re-assembly_contigs.fa_assembly.RAST.CDS.682_mRNA
   Rhea 17216; KEGG R00420; MetaNetX MNXR105024, MNXR141025

9. Phosphoenolpyruvate:UDP-N-acetyl-D-glucosamine 1-carboxyvinyl-transferase, EC 2.5.1.7
   UDP-N-acetylglucosamine + Phosphoenolpyruvate → Phosphate + UDP-N-acetylglucosamine enolpyruvate  (cytosol)
   Genes: bin2_IDBA_re-assembly_contigs.fa_assembly.RAST.CDS.1121_mRNA and bin2_IDBA_re-assembly_contigs.fa_assembly.RAST.CDS.1121
   Rhea 18684, 18682; KEGG R00660; MetaNetX MNXR105032

10. UDP-N-acetyl-D-glucosamine:NAD+ 6-oxidoreductase, EC 1.1.1.136
   H2O + 2 NAD + UDP-N-acetylglucosamine ⇌ 2 NADH + 3 H+ + UDP-N-acetyl-D-glucosaminouronate  (cytosol)
   Genes: bin2_IDBA_re-assembly_contigs.fa_assembly.RAST.CDS.1937 and bin2_IDBA_re-assembly_contigs.fa_assembly.RAST.CDS.1937_mRNA
   Rhea 13326, 13328; KEGG R00421; MetaNetX MNXR138973, MNXR106521

11. D-Glucosamine 1-phosphate 1,6-phosphomutase, EC 5.4.2.10
   D-Glucosamine1-phosphate ⇌ D-Glucosamine phosphate  (cytosol)
   Genes: bin2_IDBA_re-assembly_contigs.fa_assembly.RAST.CDS.316 and bin2_IDBA_re-assembly_contigs.fa_assembly.RAST.CDS.316_mRNA
   Rhea 23427; KEGG R02060; MetaNetX MNXR102526

12. D-glucosamine-6-phosphate aminohydrolase (ketol isomerizing), EC 3.5.99.6
   H2O + D-Glucosamine phosphate → NH3 + D-fructose-6-phosphate  (cytosol)
   Genes: bin2_IDBA_re-assembly_contigs.fa_assembly.RAST.CDS.2296 and bin2_IDBA_re-assembly_contigs.fa_assembly.RAST.CDS.2296_mRNA
   KEGG R00765; MetaNetX MNXR138459

Genes: bin2_IDBA_re-assembly_contigs.fa_assembly.RAST.CDS.2758, bin2_IDBA_re-assembly_contigs.fa_assembly.RAST.CDS.2979, bin2_IDBA_re-assembly_contigs.fa_assembly.RAST.CDS.2758_mRNA, bin2_IDBA_re-assembly_contigs.fa_assembly.RAST.CDS.2979_mRNA, bin2_IDBA_re-assembly_contigs.fa_assembly.RAST.CDS.682, bin2_IDBA_re-assembly_contigs.fa_assembly.RAST.CDS.682_mRNA, bin2_IDBA_re-assembly_contigs.fa_assembly.RAST.CDS.2759, bin2_IDBA_re-assembly_contigs.fa_assembly.RAST.CDS.2296, bin2_IDBA_re-assembly_contigs.fa_assembly.RAST.CDS.2296_mRNA, bin2_IDBA_re-assembly_contigs.fa_assembly.RAST.CDS.1589, bin2_IDBA_re-assembly_contigs.fa_assembly.RAST.CDS.1589_mRNA, bin2_IDBA_re-assembly_contigs.fa_assembly.RAST.CDS.1121_mRNA, bin2_IDBA_re-assembly_contigs.fa_assembly.RAST.CDS.1121, bin2_IDBA_re-assembly_contigs.fa_assembly.RAST.CDS.649_mRNA, bin2_IDBA_re-assembly_contigs.fa_assembly.RAST.CDS.649, bin2_IDBA_re-assembly_contigs.fa_assembly.RAST.CDS.1937, bin2_IDBA_re-assembly_contigs.fa_assembly.RAST.CDS.1937_mRNA, bin2_IDBA_re-assembly_contigs.fa_assembly.RAST.CDS.315, bin2_IDBA_re-assembly_contigs.fa_assembly.RAST.CDS.2059, bin2_IDBA_re-assembly_contigs.fa_assembly.RAST.CDS.316, bin2_IDBA_re-assembly_contigs.fa_assembly.RAST.CDS.316_mRNA

Subsystem: Amino sugar and nucleotide sugar metabolism